One subsystem of EMBL GEMs Actinomyces radingae DSM 9169, a genome-scale metabolic model of Actinomyces radingae DSM 9169: 3 reactions and 2 genes.
The model file names no subsystems; reactions are grouped by the subsystem or pathway that their identifiers have in BiGG, VMH, KEGG or MetaCyc, so a group may be only a fragment of its pathway.

1. 4 carboxy 2 hydroxymuconate 6 semialdehyde dehydrogenase, EC 1.2.1.60
   H2O + NAD+ + 2-Hydroxy-5-carboxymethylmuconate-Semialdehyde => 2 H+ + NADH + 5-Carboxymethyl-2-hydroxymuconate  (cytosol)

2. 2-hydroxyhepta-2,4-diene-1,7-dioate isomerase
   2-Hydroxyhepta-2-4-dienedioate <=> 2-Oxohept-3-ene-1,7-dioate  (cytosol)
   Genes: WP_092648372.1

3. 2-oxo-hept-3-ene-1,7-dioate hydratase, EC 4.2.1.-
   H2O + 2-Oxohept-3-ene-1,7-dioate => 2,4-Dihydroxyhept-2-enedioate  (cytosol)
   Genes: WP_083314557.1

Subsystem: Tyrosine metabolism